bin_145 (David-Lee86/min-com-choc): ethanol degradation II
Organism: an organism or community that the file does not name
3 reactions and 7 genes.

1. Ethanol:NAD+ oxidoreductase
   ethanol + NAD+ <-> acetaldehyde + NADH + H+  (cytosol)
   Genes: (bin_145_contig18_87348_87920_+) or (bin_145_contig18_87936_88307_+) or (bin_145_contig28_109446_109658_-) or (bin_145_contig7_87695_88804_-) or (bin_145_contig28_108637_109449_-)

2. aldehyde dehydrogenase (NAD+)
   acetaldehyde + H2O + NAD+ -> acetate + NADH + 2 H+  (cytosol)
   Genes: bin_145_contig25_196221_197693_+

3. Acetate:CoA ligase (AMP-forming)
   CoA + acetate + ATP <-> acetyl-CoA + diphosphate + AMP  (cytosol)
   Genes: bin_145_contig7_61593_63548_-

Genes: bin_145_contig18_87348_87920_+, bin_145_contig18_87936_88307_+, bin_145_contig28_109446_109658_-, bin_145_contig7_87695_88804_-, bin_145_contig28_108637_109449_-, bin_145_contig7_61593_63548_-, bin_145_contig25_196221_197693_+